Degradation of aromatic compounds - Aptenodytes forsteri (emperor penguin)
KEGG pathway afor01220
Organism: Aptenodytes forsteri (emperor penguin) (Eukaryotes > Animals > Birds > other Neoaves)
Derived from the reference map by orthology, which does not show that the pathway is active here.
Only part of this genome's gene assignments is listed here.
Class: Pathway map

Microorganisms are known to be capable of degrading diverse chemical substances including man-made chemicals in the environment that are mostly aromatic compounds. This diagram illustrates combination patterns of reaction modules for biodegradation of aromatic compounds, consisting of three main types of ring dihydroxylation modules, followed by meta- or ortho-cleavage modules, together with an optional preprocessing module for converting methyl group to carboxyl group on the aromatic ring.

Reactions:
- epsilon-Caprolactone => 6-Hydroxyhexanoic acid. epsilon-Caprolactone + H2O <=> 6-Hydroxyhexanoic acid (R03751, EC 3.1.1.17). Catalysed by gluconolactonase: 103900630, 103900631.
- 6-Hydroxyhexanoic acid => Adipate semialdehyde. 6-Hydroxyhexanoic acid + NADP+ <=> Adipate semialdehyde + NADPH + H+ (R05231, EC 1.1.1.2). Catalysed by alcohol dehydrogenase (NADP+): AKR1A1 (103905588).
- 1-Hydroxymethylnaphthalene => 1-Naphthaldehyde. 1-Hydroxymethylnaphthalene + NAD+ <=> 1-Naphthaldehyde + NADH + H+ (R06917, EC 1.1.1.1). Catalysed by S-(hydroxymethyl)glutathione dehydrogenase / alcohol dehydrogenase: 103894207.
- (2-Naphthyl)methanol => 2-Naphthaldehyde. (2-Naphthyl)methanol + NAD+ <=> 2-Naphthaldehyde + NADH + H+ (R06927, EC 1.1.1.1). Catalysed by S-(hydroxymethyl)glutathione dehydrogenase / alcohol dehydrogenase: 103894207.
